Cardiolipin Biosynthesis CL(10:0/i-14:0/19:0/23:0) (PW182828)

Organism: Homo sapiens
Category: Metabolic

Summary:
Cardiolipin (CL) is an important component of the inner mitochondrial membrane where it constitutes about 20% of the total lipid composition. It is essential for the optimal function of numerous enzymes that are involved in mitochondrial energy metabolism (Wikipedia). Cardiolipin biosynthesis occurs mainly in the mitochondria, but there also exists an alternative synthesis route for CDP-diacylglycerol that takes place in the endoplasmic reticulum. This second route may supplement this pathway. All membrane-localized enzymes are coloured dark green in the image. First, dihydroxyacetone phosphate (or glycerone phosphate) from glycolysis is used by the cytosolic enzyme glycerol-3-phosphate dehydrogenase [NAD(+)] to synthesize sn-glycerol 3-phosphate. Second, the mitochondrial outer membrane enzyme glycerol-3-phosphate acyltransferase esterifies an acyl-group to the sn-1 position of sn-glycerol 3-phosphate to form 1-acyl-sn-glycerol 3-phosphate (lysophosphatidic acid or LPA). Third, the enzyme 1-acyl-sn-glycerol-3-phosphate acyltransferase converts LPA into phosphatidic acid (PA or 1,2-diacyl-sn-glycerol 3-phosphate) by esterifying an acyl-group to the sn-2 position of the glycerol backbone. PA is then transferred to the inner mitochondrial membrane to continue cardiolipin synthesis. Fourth, magnesium-dependent phosphatidate cytidylyltransferase catalyzes the conversion of PA into CDP-diacylglycerol. Fifth, CDP-diacylglycerol--glycerol-3-phosphate 3-phosphatidyltransferase synthesizes phosphatidylglycerophosphate (PGP). Sixth, phosphatidylglycerophosphatase and protein-tyrosine phosphatase dephosphorylates PGP to form phosphatidylglycerol (PG). Last, cardiolipin synthase catalyzes the synthesis of cardiolipin by transferring a phosphatidyl group from a second CDP-diacylglycerol to PG. It requires a divalent metal cation cofactor.

References:
PMID 16678169, PMID 21173190, PMID 22409430, PMID 18238778, PMID 16460752